AGORA2 Lactobacillus plantarum 16: Nucleotide interconversion
Organism: Lactobacillus plantarum 16
72 reactions and 57 genes.
Reactions are grouped by the subsystem they have in other AGORA2 strains.

reaction | equation | compartment | EC | gene rule | PMID
2,3-Cyclic UMP 3-nucleotidohydrolase | 2,3-cyclic UMP(1-) + Water -> 3-UMP(2-) + proton | cytoplasm | 3.1.4.16 | LP16_RS13300 | -
2,3-Cyclic CMP 3-nucleotidohydrolase | 2,3-Cyclic CMP + Water -> 3-cmp + proton | cytoplasm | 3.1.4.16 | LP16_RS13300 | -
2,3-Cyclic AMP 3-nucleotidohydrolase | 2,3-Cyclic AMP + Water -> 3-AMP(2-) + proton | cytoplasm | 3.1.4.16 | LP16_RS13300 | -
2,3-Cyclic GMP 3-nucleotidohydrolase | 2,3-Cyclic GMP + Water -> 3-GMP + proton | cytoplasm | 3.1.4.16 | LP16_RS13300 | -
Adenylate Kinase | AMP + ATP <-> 2 ADP | cytoplasm | 2.7.4.3 | 1327988.3.876_17.peg | -
Adentylate Kinase (GTP) | AMP + GTP <-> ADP + GDP | cytoplasm | 2.7.4.10, 2.7.4.4 | 1327988.3.876_17.peg | -
Adenosine Kinase | Adenosine + ATP -> ADP + AMP + proton | cytoplasm | 2.7.1.20, 2.7.1.74 | LP16_RS05765 or coaE [WP_003645195.1] | -
ADPribose Diphosphatase | ADPribose + Water -> AMP + 2 proton + alpha-D-Ribose 5-phosphate | cytoplasm | 3.6.1.13 | LP16_RS10950 or WP_003640847.1 or LP16_RS08515 or WP_003646315.1 | -
Adenylyl-Sulfate Kinase | 5-adenylyl sulfate(2-) + ATP -> ADP + proton + Phosphoadenosine phosphosulfate | cytoplasm | 2.7.1.25 | 1327988.3.1094.peg | -
3, 5-Bisphosphate Nucleotidase | Water + adenosine 3,5-bismonophosphate(4-) -> AMP + hydrogenphosphate | cytoplasm | 3.1.3.7, 3.1.3.97 | - | -
3,5-Cyclic-nucleotide 5-nucleotidohydrolase | 3,5-Cyclic nucleotide + Water <-> Nucleoside 5-phosphate | cytoplasm | - | C7M33_RS04640 [WP_003642475.1] or LP16_RS12830 | -
ATPcytidine 5-Phosphotransferase | ATP + Cytidine -> ADP + CMP + proton | cytoplasm | 2.7.1.213, 2.7.1.48 | LP16_RS05975 or udk [WP_003640313.1] | -
cytidine kinase (GTP) | Cytidine + GTP -> CMP + GDP + proton | cytoplasm | 2.7.1.213, 2.7.1.48 | LP16_RS05975 or udk [WP_003640313.1] | -
Cytidylate Kinase (CMP) | ATP + CMP <-> ADP + CDP | cytoplasm | 2.7.4.14, 2.7.4.25 | LP16_RS07300 or cmk [WP_003640590.1] | -
adenylate kinase (CTP) | AMP + CTP <-> ADP + CDP | cytoplasm | - | 1327988.3.876_17.peg | -
Nucleoside-Diphosphate Kinase (ATP:CDP) | ATP + CDP <-> ADP + CTP | cytoplasm | 2.7.4.6 | LP16_RS01060 or ndk [WP_003641831.1] | -
ribonucleoside-triphosphate reductase (CTP) | CTP + Reduced thioredoxin -> dCTP + Water + Oxidized thioredoxin | cytoplasm | 1.17.4.2 | LP16_RS11615 or LP16_RS14760 | -
adenylate kinase (dCTP) | AMP + dCTP <-> ADP + dCDP | cytoplasm | - | 1327988.3.876_17.peg | -
Cytidylate Kinase (dCMP) | ATP + dCMP <-> ADP + dCDP | cytoplasm | 2.7.4.13, 2.7.4.14, 2.7.4.25 | LP16_RS07300 or cmk [WP_003640590.1] | -
Nucleoside-Diphosphate Kinase (ATP:dCDP) | ATP + dCDP <-> ADP + dCTP | cytoplasm | 2.7.4.6 | LP16_RS01060 or ndk [WP_003641831.1] | -
Ribonucleoside-Diphosphate Reductase (CDP) | CDP + Reduced thioredoxin -> dCDP + Water + Oxidized thioredoxin | cytoplasm | 1.17.4.1 | (LP16_RS14785 or LP16_RS14780 or LP16_RS02690) and LP16_RS02695 and (LP16_RS14770 or LP16_RS10590) | -
Deoxyadenosine Kinase | ATP + 2-deoxyadenosine -> ADP + dAMP(2-) + proton | cytoplasm | 2.7.1.145, 2.7.1.74, 2.7.1.76 | (LP16_RS04045 or LP16_RS05200) and (C7M33_RS10440 [WP_003641239.1] or LP16_RS04045 or LP16_RS05200 or C7M33_RS11915 [WP_003643169.1]) | -
ATP:AMP Phosphotransferase Ec:2.7.4.11 | ATP + dAMP(2-) <-> ADP + dADP | cytoplasm | 2.7.4.11 | LP16_RS04245 or WP_011101246.1 | -
adenylate kinase (dATP) | AMP + dATP <-> ADP + dADP | cytoplasm | - | 1327988.3.876_17.peg | -
guanylate kinase (GMPdATP) | dATP + GMP <-> dADP + GDP | cytoplasm | 2.7.4.8 | WP_003645788.1 or gmk [WP_003640361.1] or LP16_RS06205 or LP16_RS03420 | -
Nucleoside-Diphosphate Kinase (ATP:dADP) | ATP + dADP <-> ADP + dATP | cytoplasm | 2.7.4.6 | LP16_RS01060 or ndk [WP_003641831.1] | -
Deoxyuridine Kinase (ATP:Deoxyuridine) | ATP + Deoxyuridine -> ADP + dUMP + proton | cytoplasm | 2.7.1.145, 2.7.1.21 | C7M33_RS01535 [WP_003644660.1] or LP16_RS09460 or cysC [WP_003645243.1] | -
Thymidylate Synthase | dUMP + 5,10-Methylenetetrahydrofolate -> 7,8-Dihydrofolate + dTMP | cytoplasm | 2.1.1.45 | 1327988.3.1497_20.peg | -
DTMP Kinase | ATP + dTMP -> ADP + dTDP | cytoplasm | 2.7.4.12, 2.7.4.13, 2.7.4.9 | LP16_RS02735 or WP_003644908.1 | -
adenylate kinase (dTTP) | AMP + dTTP <-> ADP + dTDP | cytoplasm | - | 1327988.3.876_17.peg | -
Nucleoside-Diphosphate Kinase (ATP:dTDP) | ATP + dTDP <-> ADP + dTTP | cytoplasm | 2.7.4.6 | LP16_RS01060 or ndk [WP_003641831.1] | -
ATP:dUMP Phosphotransferase | ATP + dUMP <-> ADP + dUDP | cytoplasm | 3.2.1.18 | LP16_RS03420 or LP16_RS06205 or WP_003645788.1 or gmk [WP_003640361.1] or WP_003644908.1 | -
adenylate kinase (dUTP) | AMP + dUTP <-> ADP + dUDP | cytoplasm | - | 1327988.3.876_17.peg | -
Nucleoside-Diphosphate Kinase (ATP:dUDP) | ATP + dUDP <-> ADP + dUTP | cytoplasm | 2.7.4.6 | LP16_RS01060 or ndk [WP_003641831.1] | -
Deoxyuridine Phosphorylase | Deoxyuridine + hydrogenphosphate <-> 2-Deoxy-D-ribose 1-phosphate + uracil | cytoplasm | 2.4.2.1, 2.4.2.2, 2.4.2.3, 2.4.2.4 | WP_003646319.1 | -
Guanosine ribohydrolase | Guanosine + Water -> Guanine + D-ribose | cytoplasm | 3.2.2.1 | LP16_RS10345 or LP16_RS01565 | -
Inosine hydrolase | Water + Inosine -> Hypoxanthine + D-ribose | cytoplasm | 3.2.2.8 | LP16_RS10345 or LP16_RS01565 | -
Nucleoside-Diphosphate Kinase (ATP:GDP) | ATP + GDP <-> ADP + GTP | cytoplasm | 2.7.4.6 | LP16_RS01060 or ndk [WP_003641831.1] | -
Nucleoside-Diphosphate Kinase (ATP:DIDP) | ATP + dIDP <-> ADP + dITP(4-) | cytoplasm | 2.7.4.6 | ndk [WP_003641831.1] | -
Nucleoside-Diphosphate Kinase (ATP:UDP) | ATP + UDP <-> ADP + UTP | cytoplasm | 2.7.4.6 | 1327988.3.222_16.peg | -
CTP Synthase (NH3) | ATP + Ammonium + UTP -> ADP + CTP + 2 proton + hydrogenphosphate | cytoplasm | 6.3.4.2 | LP16_RS02095 or C7M33_RS09425 [WP_003641033.1] or LP16_RS03035 | -
UTPcytidine 5-phosphotransferase | Cytidine + UTP -> CMP + proton + UDP | cytoplasm | 2.7.1.48 | LP16_RS05975 or udk [WP_003640313.1] | -
ribonucleoside-triphosphate reductase (UTP) | Reduced thioredoxin + UTP -> dUTP + Water + Oxidized thioredoxin | cytoplasm | 1.17.4.2 | LP16_RS14760 or LP16_RS11615 | -
Uridine triphosphate:AMP phosphotransferase | AMP + UTP <-> ADP + UDP | cytoplasm | 2.7.4.10 | 1327988.3.876_17.peg | -
ATP:nucleoside-phosphate phosphotransferase | ATP + Nucleoside phosphate <-> ADP + Nucleoside diphosphate | cytoplasm | - | gmk [WP_003640361.1] or WP_003645788.1 or LP16_RS03420 or LP16_RS06205 | -
3, 5-Cyclic-Nucleotide Phosphodiesterase | 3,5-cyclic AMP(1-) + Water -> AMP + proton | cytoplasm | 3.1.4.17, 3.1.4.53 | C7M33_RS04640 [WP_003642475.1] or LP16_RS12830 | -
3, 5-Cyclic-Nucleotide Phosphodiesterase | 3,5-cyclic GMP(1-) + Water -> GMP + proton | cytoplasm | 3.1.4.17, 3.1.4.35 | C7M33_RS04640 [WP_003642475.1] or LP16_RS12830 | -
Guanylate Kinase (GMP:ATP) | ATP + GMP <-> ADP + GDP | cytoplasm | 2.7.4.8 | WP_003645788.1 or gmk [WP_003640361.1] or LP16_RS06205 or LP16_RS03420 or WP_003645788.1 or gmk [WP_003640361.1] or LP16_RS03420 or LP16_RS06205 | -
GMP Reductase | GMP + 2 proton + Nicotinamide adenine dinucleotide phosphate - reduced -> IMP + Nicotinamide adenine dinucleotide phosphate + Ammonium | cytoplasm | 1.7.1.7 | 1327988.3.2649.peg | -
Adenylosuccinate Synthase | L-aspartate + GTP + IMP -> N6-(1,2-Dicarboxyethyl)-AMP + GDP + 2 proton + hydrogenphosphate | cytoplasm | 6.3.4.4 | 1327988.3.2648.peg | -
IMP Dehydrogenase | Water + IMP + Nicotinamide adenine dinucleotide -> proton + Nicotinamide adenine dinucleotide - reduced + Xanthosine 5-phosphate | cytoplasm | 1.1.1.205 | 1327988.3.745_19.peg | -
GMP Synthase | ATP + L-glutamine + Water + Xanthosine 5-phosphate -> AMP + L-glutamate + GMP + 2 proton + Diphosphate | cytoplasm | 6.3.5.2 | 1327988.3.2581_18.peg | -
Purine-Nucleoside Phosphorylase (Adenosine) | Adenosine + hydrogenphosphate <-> Adenine + alpha-D-Ribose 1-phosphate | cytoplasm | 2.4.2.1 | WP_003646319.1 | -
adenine deaminase | Adenine + Water + proton -> Hypoxanthine + Ammonium | cytoplasm | 3.5.4.2 | LP16_RS13115 or WP_003645562.1 | -
Purine-Nucleoside Phosphorylase (Xanthosine) | hydrogenphosphate + xanthosine <-> alpha-D-Ribose 1-phosphate + Xanthine | cytoplasm | 2.4.2.-, 2.4.2.1 | WP_003646319.1 | -
Ribonucleoside-Diphosphate Reductase (ADP) | ADP + Reduced thioredoxin -> dADP + Water + Oxidized thioredoxin | cytoplasm | 1.17.4.1 | (LP16_RS02690 or LP16_RS14780 or LP16_RS14785) and LP16_RS02695 and (LP16_RS14770 or LP16_RS10590) | -
Ribonucleoside-Diphosphate Reductase (GDP) | GDP + Reduced thioredoxin -> dGDP + Water + Oxidized thioredoxin | cytoplasm | 1.17.4.1 | (LP16_RS14785 or LP16_RS14780 or LP16_RS02690) and LP16_RS02695 and (LP16_RS14770 or LP16_RS10590) | -
adenylate kinase (dGTP) | AMP + dGTP <-> ADP + dGDP | cytoplasm | - | 1327988.3.876_17.peg | -
Deoxyguanylate Kinase (dGMP:ATP) | ATP + dGMP <-> ADP + dGDP | cytoplasm | 2.7.4.12, 2.7.4.13, 2.7.4.8 | gmk [WP_003640361.1] or WP_003645788.1 or LP16_RS06205 or LP16_RS03420 or WP_003645788.1 or gmk [WP_003640361.1] or LP16_RS06205 or LP16_RS03420 | -
Nucleoside-Diphosphate Kinase (ATP:dGDP) | ATP + dGDP <-> ADP + dGTP | cytoplasm | 2.7.4.6 | LP16_RS01060 or ndk [WP_003641831.1] | -
Nucleoside triphosphate tripolyhydrolase | dGTP + Water -> Deoxyguanosine + triphosphate(5-) | cytoplasm | 3.1.5.1 | LP16_RS02075 | -
ATP:Deoxyguanosine 5-Phosphotransferase | ATP + Deoxyguanosine -> ADP + dGMP + proton | cytoplasm | 2.7.1.113 | ((LP16_RS04045 or LP16_RS05200) and (C7M33_RS10440 [WP_003641239.1] or C7M33_RS11915 [WP_003643169.1] or LP16_RS05200 or LP16_RS04045)) or LP16_RS05200 or LP16_RS04045 | -
adenylate kinase (Inorganic triphosphate) | AMP + triphosphate(5-) <-> ADP + Diphosphate | cytoplasm | 2.7.4.3 | WP_011101246.1 or LP16_RS04245 | -
Ribonucleoside-Diphosphate Reductase (UDP) | Reduced thioredoxin + UDP -> dUDP + Water + Oxidized thioredoxin | cytoplasm | 1.17.4.1 | (LP16_RS14770 or LP16_RS10590) and LP16_RS02695 and (LP16_RS02690 or LP16_RS14780 or LP16_RS14785) | -
ribonucleoside-triphosphate reductase (ATP) | ATP + Reduced thioredoxin -> dATP + Water + Oxidized thioredoxin | cytoplasm | 1.17.4.2 | LP16_RS11615 or LP16_RS14760 | -
ribonucleoside-triphosphate reductase (GTP) | GTP + Reduced thioredoxin -> dGTP + Water + Oxidized thioredoxin | cytoplasm | 1.17.4.2 | LP16_RS11615 or LP16_RS14760 | -
Thymidine Kinase (ATP:Thymidine) | ATP + Thymidine -> ADP + dTMP + proton | cytoplasm | 2.7.1.145, 2.7.1.21 | LP16_RS09460 or C7M33_RS01535 [WP_003644660.1] or cysC [WP_003645243.1] | -
UMP Kinase | ATP + UMP <-> ADP + UDP | cytoplasm | 2.7.4.14, 2.7.4.22, 2.7.4.4 | LP16_RS04245 or WP_011101246.1 or WP_003645788.1 or gmk [WP_003640361.1] or LP16_RS06205 or LP16_RS03420 | -
Guanosine Aminohydrolase | Guanosine + Water + proton <-> Ammonium + xanthosine | cytoplasm | 3.5.4.15 | WP_003646591.1 or LP16_RS10200 | -
Xanthosine hydrolase | Water + xanthosine -> D-ribose + Xanthine | cytoplasm | 3.2.2.8 | LP16_RS01565 or LP16_RS10345 | -
ITPcytidine 5-phosphotransferase | Cytidine + ITP(3-) -> CMP + proton + IDP(3-) | cytoplasm | 2.7.4.14 | cmk [WP_003640590.1] or LP16_RS07300 | -
Nucleoside-Diphosphate Kinase (ATP:IDP) | ATP + IDP(3-) <-> ADP + ITP(3-) | cytoplasm | 2.7.4.6 | LP16_RS01060 or ndk [WP_003641831.1] | -

Genes: LP16_RS13300, LP16_RS13115, WP_003645562.1, 1327988.3.876_17.peg, WP_011101246.1, LP16_RS04245, LP16_RS05765, coaE, LP16_RS10950, WP_003640847.1, LP16_RS08515, WP_003646315.1, 1327988.3.1094.peg, 1327988.3.2648.peg, C7M33_RS04640, LP16_RS12830, LP16_RS02095, C7M33_RS09425, LP16_RS03035, LP16_RS05975, udk, cmk, LP16_RS07300, LP16_RS04045, LP16_RS05200, C7M33_RS10440, C7M33_RS11915, gmk, WP_003645788.1, LP16_RS06205, LP16_RS03420, LP16_RS02735, WP_003644908.1, C7M33_RS01535, LP16_RS09460, cysC, WP_003646319.1, 1327988.3.2649.peg, 1327988.3.2581_18.peg, LP16_RS10345, LP16_RS01565, 1327988.3.745_19.peg, LP16_RS01060, ndk, 1327988.3.222_16.peg, LP16_RS02075, LP16_RS02690, LP16_RS14780, LP16_RS14785, LP16_RS02695, LP16_RS14770, LP16_RS10590, LP16_RS11615, LP16_RS14760, 1327988.3.1497_20.peg, WP_003646591.1, LP16_RS10200